Cysteine and methionine metabolism in Schaalia cardiffensis F0333
Subsystem of 888050.3 (emmamglass/ProbioticsAndWomensHealth), a genome-scale metabolic model of Schaalia cardiffensis F0333. It holds 24 reactions and 20 genes.
The model file names no subsystems; reactions are grouped by the subsystem or pathway that their identifiers have in BiGG, VMH, KEGG or MetaCyc, so a group may be only a fragment of its pathway.
Gene identifiers with a prefix, such as soo:FBF35_01535, appear to be sequence matches in KEGG and can belong to other species.

1. Homoserine O-Succinyltransferase, EC 2.3.1.46
   Succinyl-CoA + L-Homoserine -> O-Succinyl-L-homoserine + CoA  (cytosol)
   Genes: soo:FBF35_01535

2. Acetyl-CoA:L-homoserine O-acetyltransferase, EC 2.3.1.31
   Acetyl-CoA + L-Homoserine -> O-Acetyl-L-homoserine + CoA  (cytosol)
   Genes: soo:FBF35_01535

3. O-Acetyl-L-Homoserine:Hydrogen Sulfide S-(3-Amino-3-Carboxypropyl)Transferase, EC 2.5.1.49, 4.2.99.10
   H2S + O-Acetyl-L-homoserine -> Acetate + Homocysteine  (cytosol)
   Genes: soo:FBF35_01540

4. 5-Methyltetrahydropteroyltriglutamate---Homocysteine S-Methyltransferase, EC 2.1.1.14
   Homocysteine + 5-Methyltetrahydropteroyltri-L-glutamate -> L-Methionine + Tetrahydropteroyltri-L-glutamate  (cytosol)
   Genes: soo:FBF35_04380 or gry:D7I44_01340

5. L-methionine:oxidized-thioredoxin S-oxidoreductase, EC 1.8.4.13, 1.8.4.14
   H2O + L-Methionine + trdox <-> L-Methionine S-oxide + trdrd  (cytosol)
   Genes: pue:FV140_08260

6. Methionine Adenosyltransferase, EC 2.5.1.6
   H2O + ATP + L-Methionine -> Phosphate + PPi + S-Adenosyl-L-methionine + H+  (cytosol)
   Genes: soo:FBF35_05280

7. (R)-2-hydroxyacid:NAD+ oxidoreductase, EC 1.1.1.272, 1.1.1.337
   (2R)-3-Sulfolactate + NAD <-> NADH + H+ + 3-Sulfopyruvate  (cytosol)
   Genes: soo:FBF35_08265

8. L-Cysteate:2-oxoglutarate aminotransferase, EC 2.6.1.1
   L-Cysteate + 2-Oxoglutarate <-> 3-Sulfopyruvate + L-Glutamate  (cytosol)
   Genes: soo:FBF35_02155 or dez:DKM44_06235

9. 3-Sulfino-L-Alanine:2-Oxoglutarate Aminotransferase, EC 2.6.1.1
   3-Sulfinoalanine + 2-Oxoglutarate <-> 3-Sulfinopyruvate + L-Glutamate  (cytosol)
   Genes: soo:FBF35_02155 or dez:DKM44_06235

10. CGT, EC 2.6.1.1, 2.6.1.3
   Mercaptopyruvate + L-Glutamate <-> 2-Oxoglutarate + L-Cysteine  (cytosol)
   Genes: soo:FBF35_02155 or dez:DKM44_06235

11. L-Cysteine Hydrogen-Sulfide-Lyase (Deaminating; Pyruvate-Forming), EC 4.1.99.1, 4.4.1.1, 4.4.1.28
   H2O + L-Cysteine -> NH3 + Pyruvate + H+ + H2S  (cytosol)
   Genes: soo:FBF35_03760

12. 3-Mercaptopyruvate:cyanide sulfurtransferase, EC 2.8.1.2
   Sulfite + Mercaptopyruvate <-> Pyruvate + H2S2O3  (cytosol)
   Genes: air:NCTC12972_00088

13. L-Cystine L-Cysteine-Lyase (Deaminating), EC 4.4.1.1, 4.4.1.8
   L-Cystine + H2O <-> Thiocysteine + NH3 + Pyruvate  (cytosol)
   Genes: soo:FBF35_03760

14. Cysteine Synthase, EC 2.5.1.47, 2.5.1.65
   H2S + O-Acetyl-L-serine -> Acetate + L-Cysteine  (cytosol)
   Genes: soo:FBF35_04350

15. Serine Acetyltransferase, EC 2.3.1.30
   Acetyl-CoA + L-Serine <-> O-Acetyl-L-serine + CoA  (cytosol)
   Genes: soo:FBF35_04345

16. S-Adenosyl-L-homocysteine homocysteinylribohydrolase, EC 3.2.2.9
   H2O + S-Adenosyl-homocysteine <-> S-Ribosylhomocysteine + Adenine  (cytosol)
   Genes: tbw:NCTC13354_01088 or amy:ADJ76_07140

17. 5'-methylthioadenosine nucleosidase, EC 3.2.2.16, 3.2.2.9
   5-Methylthioadenosine + H2O <-> 5-Methylthio-D-ribose + Adenine  (cytosol)
   Genes: tbw:NCTC13354_01088 or amy:ADJ76_07140

18. S-Methyl-5'-Thioadenosine:Phosphate S-Methyl-5-Thio-Alpha-D-Ribosyl-Transferase, EC 2.4.2.28
   methylthioribose-1-phosphate + Adenine -> Phosphate + 5-Methylthioadenosine  (cytosol)
   Genes: thef:E1B22_09150

19. Putrescine Aminopropyltransferase, EC 2.5.1.16
   S-Adenosylmethioninamine + Putrescine <-> Spermidine + H+ + 5-Methylthioadenosine  (cytosol)
   Genes: pus:CKA81_16760

20. S-Adenosylmethioninamine:Spermidine 3-Aminopropyltransferase, EC 2.5.1.16, 2.5.1.22
   Spermine + H+ + 5-Methylthioadenosine <-> Spermidine + S-Adenosylmethioninamine  (cytosol)
   Genes: pus:CKA81_16760

21. S-(5-deoxy-D-ribos-5-yl)-L-homocysteine homocysteine-lyase[(4S)-4,5-dihydroxypentan-2,3-dione-forming], EC 4.4.1.21
   S-Ribosylhomocysteine -> N-(3-Oxododecanoyl)homoserine lactone + Homocysteine  (cytosol)
   Genes: amy:ADJ76_04680

22. L-Serine hydro-lyase (deaminating), EC 4.3.1.17
   L-Serine <-> Dehydroalanine + H2O  (cytosol)
   Genes: soo:FBF35_00765

23. 3-Mercaptolactate:NAD+ oxidoreductase, EC 1.1.1.27
   3-Mercaptolactate + NAD <-> NADH + H+ + Mercaptopyruvate  (cytosol)
   Genes: soo:FBF35_06645

24. Beta-cystathionase, EC 4.4.1.8
   (2R)-2-azaniumyl-4-{[(2R)-2-azaniumyl-2-carboxylatoethyl]sulfanyl}butanoate + H2O -> NH3 + Pyruvate + Homocysteine  (cytosol)
   Genes: soo:FBF35_03760

Genes: soo:FBF35_02155, dez:DKM44_06235, soo:FBF35_01535, soo:FBF35_08265, soo:FBF35_04380, gry:D7I44_01340, pue:FV140_08260, soo:FBF35_04345, soo:FBF35_04350, amy:ADJ76_04680, air:NCTC12972_00088, tbw:NCTC13354_01088, amy:ADJ76_07140, soo:FBF35_05280, soo:FBF35_01540, pus:CKA81_16760, soo:FBF35_00765, soo:FBF35_06645, thef:E1B22_09150, soo:FBF35_03760